Flavonoid, isoflavonoid, and polyphenol metabolism in Helicobacter pylori GAMchJs106B
Subsystem of AGORA2 Helicobacter pylori GAMchJs106B, a genome-scale metabolic model of Helicobacter pylori GAMchJs106B, version 2.01. It holds 12 reactions and 7 genes.
Reactions are grouped by the subsystem they have in other AGORA2 strains.

1. hydroxycinnamoyl-CoA:anthocyanidin 3,5-diglucoside 5-O-glucoside-6-O-hydroxycinnamoyltransferase (HCCOAHCLT)
   Caffeoyl-CoA + Pelargonidin 3,5-di-beta-D-glucoside ⇌ CoA + H+ + Pelargonidin 3-glucoside 5-caffeoylglucoside  (cytoplasm)
   Genes: HMPREF1431_RS02465

2. hydroxycinnamoyl-CoA:anthocyanidin 3,5-diglucoside 5-O-glucoside-6-O-hydroxycinnamoyltransferase (HCCOAHCMLT)
   Caffeoyl-CoA + Delphinidin 3,5-diglucoside ⇌ CoA + Delphinidin 3-glucoside 5-caffoyl-glucoside + H+  (cytoplasm)
   Genes: HMPREF1431_RS02465

3. hydroxycinnamoyl-CoA:anthocyanidin 3,5-diglucoside 5-O-glucoside-6-O-hydroxycinnamoyltransferase (HCCOAHCT)
   4-coumaroyl-CoA(4-) + Pelargonidin 3,5-di-beta-D-glucoside ⇌ Pelargonidin 3-O-beta-D-glucoside 5-O-(6-coumaroyl-beta-D-glucoside) + CoA  (cytoplasm)
   Genes: HMPREF1431_RS02465

4. hydroxycinnamoyl-CoA:anthocyanidin 3,5-diglucoside 5-O-glucoside-6-O-hydroxycinnamoyltransferase (HCLCOAHCT)
   4-coumaroyl-CoA(4-) + Delphinidin 3,5-diglucoside ⇌ Delphinidin 3-O-beta-D-glucoside 5-O-(6-coumaroyl-beta-D-glucoside) + CoA  (cytoplasm)
   Genes: HMPREF1431_RS02465

5. hydroxycinnamoyl-CoA:anthocyanidin 3,5-diglucoside 5-O-glucoside-6-O-hydroxycinnamoyltransferase (HCMLCOAHCLT)
   Caffeoyl-CoA + Cyanin ⇌ Cyanidin 3-glucoside 5-caffeoylglucoside + CoA + H+  (cytoplasm)
   Genes: HMPREF1431_RS02465

6. hydroxycinnamoyl-CoA:anthocyanidin 3,5-diglucoside 5-O-glucoside-6-O-hydroxycinnamoyltransferase (HCMLCOAHCT)
   4-coumaroyl-CoA(4-) + Cyanin ⇌ Cyanidin 3-O-beta-D-glucoside 5-O-(6-coumaroyl-beta-D-glucoside) + CoA  (cytoplasm)
   Genes: HMPREF1431_RS02465

7. Malonyl-CoA:anthranilate N-malonyltransferase (MCOAMT)
   anthranilate + Malonyl-CoA ⇌ CoA + N-Malonylanthranilate  (cytoplasm)
   Genes: HMPREF1431_RS02900

8. S-adenosyl-L-methionine:16-methoxy-2,3-dihydro-3-hydroxytabersonine N-methyltransferase (MDHHTMT)
   16-Methoxy-2,3-dihydro-3-hydroxytabersonine + S-Adenosyl-L-methionine ⇌ S-Adenosyl-L-homocysteine + Deacetoxyvindoline + H+  (cytoplasm)
   Genes: WP_001952240.1 or HMPREF1431_RS05675

9. S-Adenosyl-L-methionine:5,7,4-trihydroxyflavone 4-O-methyltransferase (SMTHFMT)
   S-Adenosyl-L-methionine + Apigenin ⇌ Acacetin + S-Adenosyl-L-homocysteine + H+  (cytoplasm)
   Genes: HMPREF1431_RS04690

10. (R)-mandelate:NAD+ 2-oxidoreductase (MNDLTOR)
   NAD+ + (R)-Mandelate ⇌ Benzoylformate + H+ + NADH  (cytoplasm)
   Genes: HMPREF1431_RS04015 or WP_001970972.1

11. (R)-(+)-Citronellal:NAD+ Oxidoreductase (RCTRNLOR)
   H2O + NAD+ + (R)-(+)-Citronellal ⇌ Citronellate + 2 H+ + NADH  (cytoplasm)
   Genes: HMPREF1431_RS04015 or WP_001970972.1

12. (S)-(-)-Citronellal:NAD+ Oxidoreductase (SCTRNLOR)
   H2O + NAD+ + (S)-3,7-Dimethyloct-6-enal ⇌ Citronellate + 2 H+ + NADH  (cytoplasm)
   Genes: WP_001970972.1 or HMPREF1431_RS04015